# 2-Oxocarboxylic acid metabolism - Burkholderia sp. PAMC 26561
KEGG pathway bum01210
Organism: Burkholderia sp. PAMC 26561 (Prokaryotes > Bacteria > Betaproteobacteria > Burkholderia)
Derived from the reference map by orthology, which does not show that the pathway is active here.
Class: Pathway map

## Valine/isoleucine biosynthesis, pyruvate => valine / 2-oxobutanoate => isoleucine (module M00019, complete in this genome)
(1) Pyruvate => (S)-2-Acetolactate. (S)-2-Acetolactate + CO2 <=> 2 Pyruvate (R00226, EC 2.2.1.6). Catalysed by acetolactate synthase I/II/III large subunit: AXG89_00380, AXG89_05485, AXG89_31235, AXG89_41270; acetolactate synthase I/III small subunit: AXG89_00375.
(2) (S)-2-Acetolactate <=> 3-Hydroxy-3-methyl-2-oxobutanoic acid (R05071, EC 1.1.1.86). Catalysed by ketol-acid reductoisomerase: AXG89_00370.
(3) 3-Hydroxy-3-methyl-2-oxobutanoic acid => (R)-2,3-Dihydroxy-3-methylbutanoate. (R)-2,3-Dihydroxy-3-methylbutanoate + NADP+ <=> 3-Hydroxy-3-methyl-2-oxobutanoic acid + NADPH + H+ (R04440, EC 1.1.1.86). Catalysed by ketol-acid reductoisomerase: AXG89_00370.
Alternative to steps 2-3: (S)-2-Acetolactate => (R)-2,3-Dihydroxy-3-methylbutanoate. (R)-2,3-Dihydroxy-3-methylbutanoate + NADP+ <=> (S)-2-Acetolactate + NADPH + H+ (R04439, EC 1.1.1.86). Catalysed by ketol-acid reductoisomerase: AXG89_00370.
(4) (R)-2,3-Dihydroxy-3-methylbutanoate => 3-Methyl-2-oxobutanoic acid. (R)-2,3-Dihydroxy-3-methylbutanoate <=> 3-Methyl-2-oxobutanoic acid + H2O (R04441, EC 4.2.1.9). Catalysed by dihydroxy-acid dehydratase: AXG89_09625, AXG89_40720.
(5) 3-Methyl-2-oxobutanoic acid <=> L-Valine. L-Valine + 2-Oxoglutarate <=> 3-Methyl-2-oxobutanoic acid + L-Glutamate (R01214, EC 2.6.1.42). Catalysed by branched-chain amino acid aminotransferase: AXG89_08945.
(6) New starting compound: 2-Oxobutanoate => (S)-2-Aceto-2-hydroxybutanoate. Pyruvate + 2-Oxobutanoate <=> (S)-2-Aceto-2-hydroxybutanoate + CO2 (R08648, EC 2.2.1.6). Catalysed by acetolactate synthase I/II/III large subunit: AXG89_00380, AXG89_05485, AXG89_31235, AXG89_41270; acetolactate synthase I/III small subunit: AXG89_00375.
(7) (S)-2-Aceto-2-hydroxybutanoate <=> (R)-3-Hydroxy-3-methyl-2-oxopentanoate (R05069, EC 1.1.1.86). Catalysed by ketol-acid reductoisomerase: AXG89_00370.
(8) (R)-3-Hydroxy-3-methyl-2-oxopentanoate => (R)-2,3-Dihydroxy-3-methylpentanoate. (R)-2,3-Dihydroxy-3-methylpentanoate + NADP+ <=> (R)-3-Hydroxy-3-methyl-2-oxopentanoate + NADPH + H+ (R05068, EC 1.1.1.86). Catalysed by ketol-acid reductoisomerase: AXG89_00370.
(9) (R)-2,3-Dihydroxy-3-methylpentanoate => (S)-3-Methyl-2-oxopentanoic acid. (R)-2,3-Dihydroxy-3-methylpentanoate <=> (S)-3-Methyl-2-oxopentanoic acid + H2O (R05070, EC 4.2.1.9). Catalysed by dihydroxy-acid dehydratase: AXG89_09625, AXG89_40720.
(10) (S)-3-Methyl-2-oxopentanoic acid <=> L-Isoleucine. L-Isoleucine + 2-Oxoglutarate <=> (S)-3-Methyl-2-oxopentanoic acid + L-Glutamate (R02199, EC 2.6.1.42). Catalysed by branched-chain amino acid aminotransferase: AXG89_08945.

## Citrate cycle, first carbon oxidation, oxaloacetate => 2-oxoglutarate (module M00010, complete in this genome)
(1) Oxaloacetate + Acetyl-CoA => Citrate. Citrate + CoA <=> Acetyl-CoA + H2O + Oxaloacetate (R00351, EC 2.3.3.1, 2.3.3.5). Catalysed by citrate synthase: gltA (AXG89_20000), AXG89_40010; 2-methylcitrate synthase: AXG89_19950, AXG89_21695.
(2) Citrate => Isocitrate. Citrate <=> cis-Aconitate + H2O (R01325, EC 4.2.1.3). Catalysed by aconitate hydratase: acnA (AXG89_19935), AXG89_22840, acnA (AXG89_28045), AXG89_32275. Then: Isocitrate <=> cis-Aconitate + H2O (R01900, EC 4.2.1.3). Catalysed by aconitate hydratase: acnA, AXG89_22840, AXG89_32275. Alternatively: Citrate <=> Isocitrate (R01324, EC 4.2.1.3). Catalysed by aconitate hydratase: acnA, AXG89_22840, AXG89_32275.
(3) Isocitrate => 2-Oxoglutarate. Isocitrate + NADP+ <=> Oxalosuccinate + NADPH + H+ (R01899, EC 1.1.1.42). Catalysed by isocitrate dehydrogenase: AXG89_09260, AXG89_38095. Then: Oxalosuccinate <=> 2-Oxoglutarate + CO2 (R00268, EC 1.1.1.42). Catalysed by isocitrate dehydrogenase: AXG89_09260, AXG89_38095. Alternatively: Isocitrate + NADP+ <=> 2-Oxoglutarate + CO2 + NADPH + H+ (R00267, EC 1.1.1.42). Catalysed by isocitrate dehydrogenase: AXG89_09260, AXG89_38095.

## Ornithine biosynthesis, glutamate => ornithine (module M00028, complete in this genome)
(1) L-Glutamate => N-Acetyl-L-glutamate. Acetyl-CoA + L-Glutamate <=> CoA + N-Acetyl-L-glutamate (R00259, EC 2.3.1.1). Catalysed by glutamate N-acetyltransferase / amino-acid N-acetyltransferase: argJ (AXG89_03465); amino-acid N-acetyltransferase: AXG89_11200; N-acetylglutamate synthase: AXG89_37275.
(2) N-Acetyl-L-glutamate => N-Acetyl-L-glutamate 5-phosphate. ATP + N-Acetyl-L-glutamate <=> ADP + N-Acetyl-L-glutamate 5-phosphate (R02649, EC 2.7.2.8). Catalysed by acetylglutamate kinase: AXG89_06175.
(3) N-Acetyl-L-glutamate 5-phosphate => N-Acetyl-L-glutamate 5-semialdehyde. N-Acetyl-L-glutamate 5-semialdehyde + Orthophosphate + NADP+ <=> N-Acetyl-L-glutamate 5-phosphate + NADPH + H+ (R03443, EC 1.2.1.38). Catalysed by N-acetyl-gamma-glutamyl-phosphate reductase: AXG89_04605, AXG89_39625.
(4) N-Acetyl-L-glutamate 5-semialdehyde => N-Acetylornithine. N-Acetylornithine + 2-Oxoglutarate <=> N-Acetyl-L-glutamate 5-semialdehyde + L-Glutamate (R02283, EC 2.6.1.11). Catalysed by acetylornithine/N-succinyldiaminopimelate aminotransferase: argD (AXG89_09480).
(5) N-Acetylornithine => L-Ornithine. N-Acetylornithine + H2O <=> Acetate + L-Ornithine (R00669, EC 3.5.1.16). Catalysed by acetylornithine deacetylase: AXG89_12710, AXG89_38895. Alternatively: N-Acetylornithine + L-Glutamate <=> L-Ornithine + N-Acetyl-L-glutamate (R02282, EC 2.3.1.35). Catalysed by glutamate N-acetyltransferase / amino-acid N-acetyltransferase: argJ.

## Leucine biosynthesis, 2-oxoisovalerate => 2-oxoisocaproate (module M00432, complete in this genome)
(1) 3-Methyl-2-oxobutanoic acid + Acetyl-CoA => alpha-Isopropylmalate. alpha-Isopropylmalate + CoA <=> Acetyl-CoA + 3-Methyl-2-oxobutanoic acid + H2O (R01213, EC 2.3.3.13). Catalysed by 2-isopropylmalate synthase: AXG89_00350, AXG89_07240.
(2) alpha-Isopropylmalate => (2R,3S)-3-Isopropylmalate. alpha-Isopropylmalate <=> 2-Isopropylmaleate + H2O (R03968, EC 4.2.1.33). Catalysed by 3-isopropylmalate/(R)-2-methylmalate dehydratase large subunit: AXG89_12930, AXG89_12980, AXG89_16325, AXG89_19235, AXG89_20025; 3-isopropylmalate/(R)-2-methylmalate dehydratase small subunit: AXG89_12935, AXG89_12985, AXG89_19230, AXG89_20035, AXG89_34245. Then: (2R,3S)-3-Isopropylmalate <=> 2-Isopropylmaleate + H2O (R04001, EC 4.2.1.33). Catalysed by 3-isopropylmalate/(R)-2-methylmalate dehydratase large subunit: AXG89_12930, AXG89_12980, AXG89_16325, AXG89_19235, AXG89_20025; 3-isopropylmalate/(R)-2-methylmalate dehydratase small subunit: AXG89_12935, AXG89_12985, AXG89_19230, AXG89_20035, AXG89_34245.
(3) (2R,3S)-3-Isopropylmalate => 4-Methyl-2-oxopentanoate. (2R,3S)-3-Isopropylmalate + NAD+ <=> (2S)-2-Isopropyl-3-oxosuccinate + NADH + H+ (R04426, EC 1.1.1.85). Catalysed by 3-isopropylmalate dehydrogenase: AXG89_16320, AXG89_20040, AXG89_31375, AXG89_34240. Then: 4-Methyl-2-oxopentanoate + CO2 <=> (2S)-2-Isopropyl-3-oxosuccinate (R01652). Non-enzymatic.

## Isoleucine biosynthesis, pyruvate => 2-oxobutanoate (module M00535, partly present)
(1) Pyruvate => (R)-2-Methylmalate. Reaction R07399. No gene is listed for this step.
(2) (R)-2-Methylmalate => 2-Methylmaleate. (R)-2-Methylmalate <=> 2-Methylmaleate + H2O (R03896, EC 4.2.1.35). Catalysed by 3-isopropylmalate/(R)-2-methylmalate dehydratase large subunit: AXG89_12930, AXG89_12980, AXG89_16325, AXG89_19235, AXG89_20025; 3-isopropylmalate/(R)-2-methylmalate dehydratase small subunit: AXG89_12935, AXG89_12985, AXG89_19230, AXG89_20035, AXG89_34245.
(3) 2-Methylmaleate => D-erythro-3-Methylmalate. 2-Methylmaleate + H2O <=> D-erythro-3-Methylmalate (R03898, EC 4.2.1.35). Catalysed by 3-isopropylmalate/(R)-2-methylmalate dehydratase large subunit: AXG89_12930, AXG89_12980, AXG89_16325, AXG89_19235, AXG89_20025; 3-isopropylmalate/(R)-2-methylmalate dehydratase small subunit: AXG89_12935, AXG89_12985, AXG89_19230, AXG89_20035, AXG89_34245.
(4) D-erythro-3-Methylmalate => 2-Oxobutanoate. 2-Oxobutanoate + CO2 + NADH + H+ <=> D-erythro-3-Methylmalate + NAD+ (R00994, EC 1.1.1.85). Catalysed by 3-isopropylmalate dehydrogenase: AXG89_16320, AXG89_20040, AXG89_31375, AXG89_34240.

## Further reactions
L-Aspartate => 4-Phospho-L-aspartate. ATP + L-Aspartate <=> ADP + 4-Phospho-L-aspartate (R00480, EC 2.7.2.4). Catalysed by aspartate kinase: AXG89_11630.
4-Phospho-L-aspartate => L-Aspartate 4-semialdehyde. L-Aspartate 4-semialdehyde + Orthophosphate + NADP+ <=> 4-Phospho-L-aspartate + NADPH + H+ (R02291, EC 1.2.1.11). Catalysed by aspartate-semialdehyde dehydrogenase: AXG89_20045.
2-Oxoglutarate <=> L-Glutamate. L-Alanine + 2-Oxoglutarate <=> Pyruvate + L-Glutamate (R00258, EC 2.6.1.2). Catalysed by alanine-synthesizing transaminase: AXG89_12640.
2-Oxoglutarate => Succinyl-CoA. 2-Oxoglutarate + CoA + NAD+ <=> Succinyl-CoA + CO2 + NADH + H+ (R08549, EC 1.2.1.105). Catalysed by 2-oxoglutarate dehydrogenase E1 component: sucA (AXG89_14840); dihydrolipoyl dehydrogenase: AXG89_11310, AXG89_14830, AXG89_17475; 2-oxoglutarate dehydrogenase E2 component (dihydrolipoamide succinyltransferase): AXG89_14835.
2-Oxoadipate => Glutaryl-CoA. 2-Oxoadipate + CoA + NAD+ <=> Glutaryl-CoA + CO2 + NADH + H+ (R01933, EC 1.2.1.-). Catalysed by dihydrolipoyl dehydrogenase: AXG89_11310, AXG89_14830, AXG89_17475; 2-oxoglutarate dehydrogenase E2 component (dihydrolipoamide succinyltransferase): AXG89_14835.
2-Oxoadipate <=> L-2-Aminoadipate. L-2-Aminoadipate + 2-Oxoglutarate <=> 2-Oxoadipate + L-Glutamate (R01939, EC 2.6.1.39). Catalysed by 2-aminoadipate transaminase: AXG89_10680, AXG89_17840.
Pyruvate => Acetyl-CoA. Pyruvate + CoA + NAD+ <=> Acetyl-CoA + CO2 + NADH + H+ (R00209, EC 1.2.1.104). Catalysed by pyruvate dehydrogenase E1 component: aceE (AXG89_11300), AXG89_14685; dihydrolipoyl dehydrogenase: AXG89_11310, AXG89_14830, AXG89_17475; pyruvate dehydrogenase E2 component (dihydrolipoyllysine-residue acetyltransferase): AXG89_11305.
3-Methyl-2-oxobutanoic acid => 2-Methylpropanoyl-CoA. 3-Methyl-2-oxobutanoic acid + CoA + NAD+ <=> 2-Methylpropanoyl-CoA + CO2 + NADH + H+ (R01210, EC 1.2.1.25). Catalysed by dihydrolipoyl dehydrogenase: AXG89_11310, AXG89_14830, AXG89_17475.
2-Oxobutanoate <=> (S)-2-Aminobutanoate. (S)-2-Aminobutanoate + 2-Oxoglutarate <=> 2-Oxobutanoate + L-Glutamate (R10991, EC 2.6.1.42). Catalysed by branched-chain amino acid aminotransferase: AXG89_08945.
(S)-3-Methyl-2-oxopentanoic acid => (S)-2-Methylbutanoyl-CoA. (S)-3-Methyl-2-oxopentanoic acid + CoA + NAD+ <=> (S)-2-Methylbutanoyl-CoA + CO2 + NADH + H+ (R03171, EC 1.2.1.25). Catalysed by dihydrolipoyl dehydrogenase: AXG89_11310, AXG89_14830, AXG89_17475.
alpha-Isopropylmalate => (2R,3S)-3-Isopropylmalate. (2R,3S)-3-Isopropylmalate <=> alpha-Isopropylmalate (R10170, EC 4.2.1.33). Catalysed by 3-isopropylmalate/(R)-2-methylmalate dehydratase large subunit: AXG89_12930, AXG89_12980, AXG89_16325, AXG89_19235, AXG89_20025; 3-isopropylmalate/(R)-2-methylmalate dehydratase small subunit: AXG89_12935, AXG89_12985, AXG89_19230, AXG89_20035, AXG89_34245.
(2R,3S)-3-Isopropylmalate => 4-Methyl-2-oxopentanoate. (2R,3S)-3-Isopropylmalate + NAD+ <=> 4-Methyl-2-oxopentanoate + CO2 + NADH + H+ (R10052, EC 1.1.1.85). Catalysed by 3-isopropylmalate dehydrogenase: AXG89_16320, AXG89_20040, AXG89_31375, AXG89_34240.
4-Methyl-2-oxopentanoate <=> L-Leucine. L-Leucine + 2-Oxoglutarate <=> 4-Methyl-2-oxopentanoate + L-Glutamate (R01090, EC 2.6.1.42). Catalysed by branched-chain amino acid aminotransferase: AXG89_08945.
4-Methyl-2-oxopentanoate => 3-Methylbutanoyl-CoA. 4-Methyl-2-oxopentanoate + CoA + NAD+ <=> 3-Methylbutanoyl-CoA + CO2 + NADH + H+ (R01651, EC 1.2.1.25). Catalysed by dihydrolipoyl dehydrogenase: AXG89_11310, AXG89_14830, AXG89_17475.
L-Alanine <=> Pyruvate. L-Alanine + Glyoxylate <=> Pyruvate + Glycine (R00369, EC 2.6.1.44, 2.6.1.-). Catalysed by alanine-glyoxylate transaminase / serine-glyoxylate transaminase / serine-pyruvate transaminase: AXG89_35975; 2-aminoadipate transaminase: AXG89_10680, AXG89_17840.
2-(2'-Methylthio)ethylmalic acid <=> 3-(2'-Methylthio)ethylmalic acid (R08620, EC 4.2.1.170). Catalysed by 3-isopropylmalate/(R)-2-methylmalate dehydratase large subunit: AXG89_12930, AXG89_12980, AXG89_16325, AXG89_19235, AXG89_20025.
Links 2-Oxo-5-methylthiopentanoic acid and Homomethionine. 2-Oxo-5-methylthiopentanoic acid + L-Amino acid <=> Homomethionine + 2-Oxo acid (R08622, EC 2.6.1.-). Catalysed by branched-chain amino acid aminotransferase: AXG89_08945.
2-(3'-Methylthio)propylmalic acid <=> 3-(3'-Methylthio)propylmalic acid (R08624, EC 4.2.1.170). Catalysed by 3-isopropylmalate/(R)-2-methylmalate dehydratase large subunit: AXG89_12930, AXG89_12980, AXG89_16325, AXG89_19235, AXG89_20025.
Links 2-Oxo-6-methylthiohexanoic acid and Dihomomethionine. 2-Oxo-6-methylthiohexanoic acid + L-Amino acid <=> Dihomomethionine + 2-Oxo acid (R08626, EC 2.6.1.-). Catalysed by branched-chain amino acid aminotransferase: AXG89_08945.
2-(4'-Methylthio)butylmalic acid <=> 3-(4'-Methylthio)butylmalic acid (R08628, EC 4.2.1.170). Catalysed by 3-isopropylmalate/(R)-2-methylmalate dehydratase large subunit: AXG89_12930, AXG89_12980, AXG89_16325, AXG89_19235, AXG89_20025.
2-(5'-Methylthio)pentylmalic acid <=> 3-(5'-Methylthio)pentylmalic acid (R08634, EC 4.2.1.170). Catalysed by 3-isopropylmalate/(R)-2-methylmalate dehydratase large subunit: AXG89_12930, AXG89_12980, AXG89_16325, AXG89_19235, AXG89_20025.
2-(6'-Methylthio)hexylmalic acid <=> 3-(6'-Methylthio)hexylmalic acid (R08641, EC 4.2.1.170). Catalysed by 3-isopropylmalate/(R)-2-methylmalate dehydratase large subunit: AXG89_12930, AXG89_12980, AXG89_16325, AXG89_19235, AXG89_20025.
2-(7'-Methylthio)heptylmalic acid <=> 3-(7'-Methylthio)heptylmalic acid (R08645, EC 4.2.1.170). Catalysed by 3-isopropylmalate/(R)-2-methylmalate dehydratase large subunit: AXG89_12930, AXG89_12980, AXG89_16325, AXG89_19235, AXG89_20025.

## Modules complete in this genome
Valine/isoleucine biosynthesis, pyruvate => valine / 2-oxobutanoate => isoleucine (M00019)
Ornithine biosynthesis, glutamate => ornithine (M00028)
Citrate cycle, first carbon oxidation, oxaloacetate => 2-oxoglutarate (M00010)
Citrate cycle, second carbon oxidation, 2-oxoglutarate => oxaloacetate (M00011)
Leucine biosynthesis, 2-oxoisovalerate => 2-oxoisocaproate (M00432)
Pyruvate oxidation, pyruvate => acetyl-CoA (M00307)
